One subsystem of Lactobacillus acidophilus (jmcamza/biotech-strains-gems), a genome-scale metabolic model of Lactobacillus acidophilus: 4 reactions.
The model file names no subsystems; reactions are grouped by the subsystem or pathway that their identifiers have in BiGG, VMH, KEGG or MetaCyc, so a group may be only a fragment of its pathway.

1. Benzoate CoA ligase, EC 6.2.1.25
   ATP + Coenzyme A + 4 H+ + Benzoate → AMP + Diphosphate + Benzoyl-CoA  (cytosol)

2. Benzoylsuccinyl-CoA thiolase
   Coenzyme A + 4 H+ + O-Succinylbenzoyl-CoA ⇌ Succinyl-CoA + Benzoyl-CoA  (cytosol)

3. Succinyl:4-hydroxybenzoate CoA transferase
   4-Hydroxybenzoate + Succinyl-CoA ⇌ Succinate + 4 hydroxybenoyl CoA  (cytosol)

4. 4-hydroxybenzoylCoA reducatse
   6 H+ + 4 hydroxybenoyl CoA + Ferredoxin (reduced form 4:2) → H2O + Benzoyl-CoA + Ferredoxin (oxidized form 4:2)  (cytosol)

Subsystem: Aromatic Compound degradation